One subsystem of Leptolyngbya_sp.O-77 (paromita98/RECONSTRUCTION-OF-GENOME-SCALE-METABOLIC-MODEL), a genome-scale metabolic model of an organism or community that the file does not name: 5 reactions and 1 gene.

1. carotenoid beta-end group lyase (decyclizing), EC 5.5.1.19
   Lycopene -> gamma-Carotene  (cytosol)
   Genes: NZ_AP017367_1_1945979_1943946
   KEGG R05341; MetaNetX MNXR101031

2. carotenoid beta-end group lyase (decyclizing), EC 5.5.1.19
   gamma-Carotene -> beta-Carotene  (cytosol)
   Genes: NZ_AP017367_1_1945979_1943946
   KEGG R03824; MetaNetX MNXR100063

3. carotenoid beta-end group lyase (decyclizing), EC 5.5.1.19
   delta-Carotene -> alpha-Carotene  (cytosol)
   Genes: NZ_AP017367_1_1945979_1943946
   KEGG R06962; MetaNetX MNXR101028

4. carotenoid beta-end group lyase (decyclizing), EC 5.5.1.19
   Neurosporene -> beta-Zeacarotene  (cytosol)
   Genes: NZ_AP017367_1_1945979_1943946
   KEGG R04801; MetaNetX MNXR109126

5. carotenoid beta-end group lyase (decyclizing), EC 5.5.1.19
   beta-Zeacarotene -> 7,8-Dihydro-beta-carotene  (cytosol)
   Genes: NZ_AP017367_1_1945979_1943946
   KEGG R07856; MetaNetX MNXR111439

Subsystem: okenone biosynthesis